One subsystem of 1437008.3 (emmamglass/PATHGENN), a genome-scale metabolic model of Streptococcus pyogenes STAB1102: 5 reactions and 10 genes.
The model file names no subsystems; reactions are grouped by the subsystem or pathway that their identifiers have in BiGG, VMH, KEGG or MetaCyc, so a group may be only a fragment of its pathway.
Gene identifiers with a prefix, such as spg:SpyM3_0109, appear to be sequence matches in KEGG and can belong to other species.

1. Acetoacetyl-CoA:acetate CoA-transferase, EC 2.8.3.-, 2.8.3.8
   Acetate + Acetoacetyl-CoA ⇌ Acetyl-CoA + Acetoacetate  (cytosol)
   Genes: spg:SpyM3_0109 or soz:Spy49_1269 or spy:SPy_0142 or spj:MGAS2096_Spy1367

2. 2-Hydroxybutyrate:NAD+ oxidoreductase, EC 1.1.1.27
   2-Hydroxybutyrate + NAD ⇌ 2-Oxobutyrate + NADH + H+  (cytosol)
   Genes: spy:SPy_1151

3. 2-Oxobutanoate formate lyase, EC 2.3.1.-, 2.3.1.54
   CoA + 2-Oxobutyrate ⇌ Formate + Propionyl-CoA  (cytosol)
   Genes: spyh:L897_08685 or spy:SPy_1849

4. PTAALT-RXN, EC 2.3.1.-, 2.3.1.222, 2.3.1.8
   Propionyl-CoA + Phosphate ⇌ Propionyl phosphate + CoA  (cytosol)
   Genes: sps:SPs0988

5. ATP:propanoate phosphotransferase, EC 2.7.2.1, 2.7.2.15
   Propionate + ATP ⇌ ADP + Propionyl phosphate  (cytosol)
   Genes: achr:C2U31_11105 or spj:MGAS2096_Spy0097

Genes: sps:SPs0988, spg:SpyM3_0109, soz:Spy49_1269, spy:SPy_0142, spj:MGAS2096_Spy1367, spy:SPy_1151, achr:C2U31_11105, spj:MGAS2096_Spy0097, spyh:L897_08685, spy:SPy_1849

Subsystem: Propanoate metabolism